One subsystem of 455432.5 (emmamglass/ProbioticsAndWomensHealth), a genome-scale metabolic model of Nocardia terpenica: 13 reactions and 24 genes.
The model file names no subsystems; reactions are grouped by the subsystem or pathway that their identifiers have in BiGG, VMH, KEGG or MetaCyc, so a group may be only a fragment of its pathway.
Identifiers like ahm:TL08_17625 are KEGG genes, often of other species, which seem to stand in for this genome's matching genes.

reaction | equation | compartment | EC | gene rule | PMID
CoA:apo-[acyl-carrier-protein] pantetheinephosphotransferase | apo-ACP + CoA <=> Adenosine 3-5-bisphosphate + ACP | cytosol | 2.7.8.-, 2.7.8.7 | ahm:TL08_17625 or acad:UA74_21000 or ahg:AHOG_18560 or ntp:CRH09_08555 | -
(R)-Pantoate:NADP+ 2-oxidoreductase | Pantoate + NADP <=> 2-Dehydropantoate + NADPH + H+ | cytosol | 1.1.1.169 | gtl:EP073_03675 or ntp:CRH09_17360 or ntp:CRH09_27755 | -
3-CH3-2-OXOBUTANOATE-OH-CH3-XFER-RXN | H2O + 3-Methyl-2-oxobutanoate + 5-10-Methylenetetrahydrofolate <=> Tetrahydrofolate + 2-Dehydropantoate | cytosol | 2.1.2.11 | ntp:CRH09_12150 | -
ATP:pantothenate 4'-phosphotransferase | Pantetheine + ATP <=> Phosphopantetheine + ADP + H+ | cytosol | 2.7.1.33, 2.7.1.34 | ntp:CRH09_02945 or ntp:CRH09_34050 | -
Pantetheine-Phosphate Adenylyltransferase | ATP + Phosphopantetheine => PPi + Dephospho-CoA | cytosol | 2.7.7.3 | ntp:CRH09_28225 | -
Dephospho-Coa Kinase | Dephospho-CoA + ATP => ADP + CoA + H+ | cytosol | 2.7.1.24 | cyi:CBM981_2086 or ntp:CRH09_13425 or sacc:EYD13_14415 | -
ATP:pantothenate 4'-phosphotransferase | PAN + ATP <=> 4-phosphopantothenate + ADP + H+ | cytosol | 2.7.1.33 | ntp:CRH09_02945 or ntp:CRH09_34050 | -
(R)-4'-Phosphopantothenate:L-Cysteine Ligase | 4-phosphopantothenate + CTP + L-Cysteine => PPi + CMP + 2 H+ + (R)-4'-Phosphopantothenoyl-L-cysteine | cytosol | 6.3.2.5 | scya:EJ357_25130 or rpe:RPE_0467 or ntp:CRH09_22440 | -
ATP:pantothenate 4'-phosphotransferase | N-Pantothenoylcysteine + ATP <=> (R)-4'-Phosphopantothenoyl-L-cysteine + ADP + H+ | cytosol | 2.7.1.33 | ntp:CRH09_02945 or ntp:CRH09_34050 | -
N-[(R)-4'-Phosphopantothenoyl]-L-cysteine carboxy-lyase | (R)-4'-Phosphopantothenoyl-L-cysteine + H+ => CO2 + Phosphopantetheine | cytosol | 4.1.1.36 | scya:EJ357_25130 or rpe:RPE_0467 or ntp:CRH09_22440 or ase:ACPL_1542 | -
Acetolactate Synthase | 2 Pyruvate + H+ => ALCTT + CO2 | cytosol | 2.2.1.6 | ntp:CRH09_28505 or ntp:CRH09_28500 or ntp:CRH09_38700 or ntp:CRH09_05290 | -
2,3-Dihydroxy-3-Methylbutanoate:Nadp+ Oxidoreductase (Isomerizing) | NADPH + H+ + ALCTT <=> 2,3-Dihydroxy-isovalerate + NADP | cytosol | 1.1.1.86 | ntp:CRH09_28495 | -
2,3-Dihydroxy-3-methylbutanoate hydro-lyase | 2,3-Dihydroxy-isovalerate => H2O + 3-Methyl-2-oxobutanoate | cytosol | 4.2.1.9 | ntp:CRH09_28515 | -

Subsystem: Pantothenate and CoA biosynthesis